A KEGG organism pathway
Organism: Deinococcus peraridilitoris (Prokaryotes > Bacteria > Deinococcota > Deinococcus)
Derived from the reference map by orthology, which does not show that the pathway is active here.
Only part of this genome's gene assignments is listed here.

Reaction sequence 1 (genes listed for only part of it):
Step 1: D-Fructose 6-phosphate => D-Glucosamine 6-phosphate. L-Glutamine + D-Fructose 6-phosphate <=> L-Glutamate + D-Glucosamine 6-phosphate (R00768, EC 2.6.1.16). Catalysed by glutamine---fructose-6-phosphate transaminase (isomerizing): Deipe_1006, Deipe_2662.
Step 2: D-Glucosamine 6-phosphate => alpha-D-Glucosamine 1-phosphate. Reaction R02060.
Step 3: alpha-D-Glucosamine 1-phosphate => N-Acetyl-alpha-D-glucosamine 1-phosphate. Acetyl-CoA + alpha-D-Glucosamine 1-phosphate <=> CoA + N-Acetyl-alpha-D-glucosamine 1-phosphate (R05332, EC 2.3.1.157). Catalysed by bifunctional UDP-N-acetylglucosamine pyrophosphorylase / glucosamine-1-phosphate N-acetyltransferase: Deipe_0563.
Step 4: N-Acetyl-alpha-D-glucosamine 1-phosphate => UDP-N-acetyl-alpha-D-glucosamine. UTP + N-Acetyl-alpha-D-glucosamine 1-phosphate <=> Diphosphate + UDP-N-acetyl-alpha-D-glucosamine (R00416, EC 2.7.7.23). Catalysed by bifunctional UDP-N-acetylglucosamine pyrophosphorylase / glucosamine-1-phosphate N-acetyltransferase: Deipe_0563.

Reaction sequence 2 (genes listed for only part of it):
Step 1: alpha-D-Glucose => alpha-D-Glucose 6-phosphate. ATP + alpha-D-Glucose <=> ADP + alpha-D-Glucose 6-phosphate (R01786, EC 2.7.1.2). Catalysed by glucokinase: Deipe_0046, Deipe_1327. Alternatively: Polyphosphate + alpha-D-Glucose <=> Polyphosphate + alpha-D-Glucose 6-phosphate (R02189, EC 2.7.1.63). Catalysed by polyphosphate glucokinase: Deipe_0954.
Step 2: alpha-D-Glucose 6-phosphate => D-Glucose 1-phosphate. D-Glucose 1-phosphate <=> alpha-D-Glucose 6-phosphate (R00959, EC 5.4.2.2). Catalysed by phosphoglucomutase: Deipe_0732.
Step 3: D-Glucose 1-phosphate => UDP-glucose. Reaction R00289.

Further reactions:
- UDP-2-acetamido-2,6-dideoxy-beta-L-talose <=> UDP-N-acetyl-beta-L-fucosamine (R10676, EC 5.1.3.28). Catalysed by UDP-N-acetyl-L-fucosamine synthase: Deipe_0922.
- alpha-D-Galactose => alpha-D-Galactose 1-phosphate. ATP + alpha-D-Galactose <=> ADP + alpha-D-Galactose 1-phosphate (R01092, EC 2.7.1.6). Catalysed by galactokinase: Deipe_0350.
- D-Glucose 1-phosphate => ADP-glucose. ATP + D-Glucose 1-phosphate <=> Diphosphate + ADP-glucose (R00948, EC 2.7.7.27). Catalysed by glucose-1-phosphate adenylyltransferase: Deipe_0706.
- alpha-D-Glucose 6-phosphate <=> D-Fructose 6-phosphate (R13199, EC 5.3.1.9). Catalysed by glucose-6-phosphate isomerase: Deipe_0315.

Name of this pathway: Biosynthesis of nucleotide sugars - Deinococcus peraridilitoris
KEGG pathway dpd01250
Class: Pathway map

Modules complete in this genome:
- UDP-Gal biosynthesis, Gal => UDP-Gal (M00554)
- UDP-GlcNAc biosynthesis, prokaryotes, Fru-6P => UDP-GlcNAc (M00909)
- UDP-MurNAc biosynthesis, Fru-6P => UDP-MurNAc (M00995)
